GCA_000156175.1 (dienerlab/2026_strain_course): formaldehyde oxidation I
Organism: an organism or community that the file does not name
4 reactions and 1 gene.

1. D-glucose-6-phosphate aldose-ketose-isomerase (rxn00558_c0), EC 5.3.1.9
   D-glucose-6-phosphate <-> D-fructose-6-phosphate  (cytosol)
   Genes: GG692710_1_653

2. beta-D-Glucose 6-phosphate ketol-isomerase (rxn02380_c0), EC 5.3.1.9
   beta-D-Glucose 6-phosphate <-> D-fructose-6-phosphate  (cytosol)
   Genes: GG692710_1_653

3. alpha-D-Glucose 6-phosphate ketol-isomerase (rxn01977_c0), EC 5.3.1.9
   D-glucose-6-phosphate <-> beta-D-Glucose 6-phosphate  (cytosol)
   Genes: GG692710_1_653

4. alpha-D-Glucose 6-phosphate ketol-isomerase (rxn15364_c0), EC 5.3.1.9
   6-O-phosphonato-alpha-D-glucopyranose <-> 6-O-phosphonato-beta-D-fructofuranose  (cytosol)
   Genes: GG692710_1_653